Arginine biosynthesis in Saccharomyces cerevisiae S288C
Subsystem of The Consensus Genome-Scale Metabolic Model of Yeast (hongzhonglu/digital_cell_course), a genome-scale metabolic model of Saccharomyces cerevisiae S288C. It holds 8 reactions and 7 genes.

- acetyl-CoA + L-glutamate <-> CoA + H+ + N-acetyl-L-glutamate in the mitochondrion. N-acteylglutamate synthase (EC 2.3.1.1, 2.3.1.35), encoded by ARG2 [YJL071W] or ARG7 [YMR062C].
- ATP + N-acetyl-L-glutamate -> ADP + N-acetyl-L-gamma-glutamyl phosphate in the mitochondrion. acetylglutamate kinase (EC 1.2.1.38, 2.7.2.8), encoded by ARG56 [YER069W].
- H+ + N-acetyl-L-gamma-glutamyl phosphate + NADPH -> 2-acetamido-5-oxopentanoate + NADP(+) + phosphate in the mitochondrion. N-acetyl-g-glutamyl-phosphate reductase (EC 1.2.1.38, 2.7.2.8), encoded by ARG56 [YER069W].
- 2-acetamido-5-oxopentanoate + L-glutamate -> 2-oxoglutarate + N(2)-acetyl-L-ornithine in the mitochondrion. acteylornithine transaminase (EC 2.6.1.11), encoded by ARG8 [YOL140W].
- L-glutamate + N(2)-acetyl-L-ornithine -> N-acetyl-L-glutamate + ornithine in the mitochondrion. ornithine transacetylase (EC 2.3.1.1, 2.3.1.35), encoded by ARG7 [YMR062C].
- carbamoyl phosphate + ornithine -> H+ + L-citrulline + phosphate in the cytoplasm. ornithine carbamoyltransferase (EC 2.1.3.3), encoded by ARG3 [YJL088W].
- ATP + L-aspartate + L-citrulline <-> (N(omega)-L-arginino)succinic acid + AMP + diphosphate + H+ in the cytoplasm. argininosuccinate synthase (EC 6.3.4.5), encoded by ARG1 [YOL058W]. PMID 35347. MetaNetX ID curated (PR #220)
- (N(omega)-L-arginino)succinic acid <-> fumarate + L-arginine in the cytoplasm. argininosuccinate lyase (EC 4.3.2.1), encoded by ARG4 [YHR018C]. MetaNetX ID curated (PR #220)

Genes: ARG56, ARG8, ARG4, ARG1, ARG2, ARG7, ARG3